One subsystem of AGORA2 Klebsiella pneumoniae UHKPC45, a genome-scale metabolic model of Klebsiella pneumoniae UHKPC45, version 2.01: 16 reactions and 22 genes.
Reactions are grouped by the subsystem they have in other AGORA2 strains.

1. 3,4-Dihydroxy-2-butanone-4-phosphate synthase, EC 4.1.99.12
   D-ribulose 5-phosphate(2-) -> 3,4-dihydroxy-2-butanone 4-phosphate + Formate + H+  (cytoplasm)
   Genes: 1284819.3."3593_6.peg or 1284819.3.4159_6".peg

2. riboflavin synthase, EC 2.5.1.9
   4-(1-D-Ribitylamino)-5-aminouracil + 3,4-dihydroxy-2-butanone 4-phosphate -> 6,7-Dimethyl-8-(1-D-ribityl)lumazine + 2 H2O + phosphate  (cytoplasm)
   Genes: 1284819.3.2617_8.peg

3. riboflavin synthase, EC 2.5.1.9
   2 6,7-Dimethyl-8-(1-D-ribityl)lumazine -> 4-(1-D-Ribitylamino)-5-aminouracil + Riboflavin  (cytoplasm)
   Genes: 1284819.3.1664_10.peg

4. CTP:riboflavin 5-phosphotransferase
   CTP + Riboflavin <-> CDP + FMN + H+  (cytoplasm)
   Genes: WP_002917950.1

5. Acid Phosphatase (FMN), EC 3.1.3.2
   FMN + H2O -> phosphate + Riboflavin  (cytoplasm)
   Genes: WP_002895889.1 or WP_004151530.1

6. Riboflavin Kinase, EC 2.7.1.26
   ATP + Riboflavin -> ADP + FMN + H+  (cytoplasm)
   Genes: 1284819.3.3153_17_19.peg

7. FMN Adenylyltransferase, EC 2.7.7.2
   ATP + FMN + H+ -> FAD + Diphosphate  (cytoplasm)
   Genes: 1284819.3.3153_17_19.peg

8. FMN reductase, EC 1.5.1.29
   FMN + H+ + NADH -> Reduced FMN + NAD+  (cytoplasm)
   Genes: Y972_RS03995 or WP_002898812.1

9. diaminohydroxyphosphoribosylaminopryrimidine deaminase (25drapp), EC 3.5.4.26
   2,5-Diamino-6-(ribosylamino)-4-(3H)-pyrimidinone 5-phosphate + H2O + H+ -> 5-Amino-6-(5-phosphoribosylamino)uracil + Ammonium  (cytoplasm)
   Genes: 1284819.3.2616_2_5.peg

10. 5-amino-6-(5-phosphoribosylamino)uracil reductase, EC 1.1.1.193
   5-Amino-6-(5-phosphoribosylamino)uracil + H+ + NADPH -> 5-Amino-6-(5-phosphoribitylamino)uracil + NADP+  (cytoplasm)
   Genes: 1284819.3.2616_2_5.peg

11. pyrimidine phosphatase, EC 3.1.3.-
   5-Amino-6-(5-phosphoribitylamino)uracil + H2O -> 4-(1-D-Ribitylamino)-5-aminouracil + phosphate  (cytoplasm)
   Genes: WP_002911505.1

12. Ferroxidase, EC 1.16.3.1
   4 Fe2+ + 4 H+ + O2 -> 4 Fe3+ + 2 H2O  (cytoplasm)
   Genes: Y972_RS04780

13. GTP cyclohydrolase II, EC 3.5.4.25
   GTP + 3 H2O -> 2,5-Diamino-6-hydroxy-4-(5-phosphoribosylamino)-pyrimidine + Formate + 2 H+ + Diphosphate  (cytoplasm)
   Genes: 1284819.3.4159_6.peg

14. diaminohydroxyphosphoribosylaminopyrimidine deaminase, EC 3.5.4.26
   2,5-Diamino-6-hydroxy-4-(5-phosphoribosylamino)-pyrimidine + H2O + H+ -> 5-Amino-6-(5-phosphoribosylamino)uracil + Ammonium  (cytoplasm)
   Genes: ((WP_004152032.1 or Y972_RS07115) and Y972_RS07115) or Y972_RS24115 or WP_002905525.1

15. GTP diphosphokinase, EC 2.7.6.5
   ATP + GTP -> AMP + Guanosine 3-diphosphate 5-triphosphate + H+  (cytoplasm)
   Genes: Y972_RS17380

16. 5-Nucleotidase (dTMP), EC 3.1.3.35, 3.1.3.5, 3.1.3.89
   H2O + NMN -> phosphate + N-Ribosylnicotinamide  (cytoplasm)
   Genes: Y972_RS06660 or Y972_RS11905 or Y972_RS10895

Subsystem: Vitamin B2 metabolism